Exchange and demand reactions in Limosilactobacillus reuteri
Subsystem of Lreu_LR3 (Lactobacillus_reuteri_MM41A_GEM), a genome-scale metabolic model of Limosilactobacillus reuteri. It holds 105 reactions.

Boundary reactions, extracellular space, leaves the system: 2 Aminoethyl phosphonate; 2 hydroxy 3 methyl butanoate; 2 hydroxy 3 methyl pentanoate; L 2 hydroxyisocaproate; 2 methyl butanoic acid; 2 methylbutyraldehyde; 2 methylpropanoic acid; 3 methylbutanoic acid; 3 methylbutanal; 4-Aminobutanoate; Acetate; Acetaldehyde; N Acetyl D galactosamine; N-Acetyl-D-glucosamine; N-Acetyl-D-mannosamine; R Acetoin; 2-Oxoglutarate; D-Alanine; L-Asparagine; R R 2 3 Butanediol; Benzaldehyde; Cellobiose; Methanethiol; Choline; Citrate; Diacetyl; Ethanol; Folate; Formate; D-Fructose; D-Galactose; Galactitol; Glycolaldehyde; D Gluconate; L-Glutamine; Glycine betaine; Glycerol 3-phosphate; Glycerol; Hydrogen sulfide; Hypoxanthine; L-Lactate; Lactose; D-Mannose; D-Methionine; D-Mannitol; NMN; O2; L Ornithine; Phenylacetaldehyde; Phenylethyl alcohol; Diphosphate; L-Proline; Putrescine; Pyruvate; D-Ribose; D-Sorbitol; D-Serine; Sulfate; Spermidine; Succinate; Sucrose; Trehalose; L-Tyrosine.

Boundary reactions, extracellular space, both ways: 4-Aminobenzoate; L-Aspartate; CO2; Fe2+; Iron (Fe3+); Guanine; H2O; H+; Inosine; Mn2+; Nicotinate; Ammonium; Orotate; L-Phenylalanine; Phosphate; (R)-Pantothenate; Riboflavin; Thiamin; Uracil; Xanthine; Zinc.

Boundary reactions, default, both ways: Adenine; Thymidine.

Boundary reactions, extracellular space, enters the system: L-Alanine; L-Arginine; L-Cysteine; D-Glucose; Glycine; L-Histidine; L-Isoleucine; L-Leucine; L-Lysine; L-Methionine; L-Serine; L-Threonine; L-Valine.

Boundary reactions, default, leaves the system: Dihydroxyacetone; Deoxyribose; L-Malate; Maltose.

Boundary reactions, default, enters the system: L-Glutamate.

Boundary reactions, extracellular space, closed by default: L-Tryptophan.